De Novo Triacylglycerol Biosynthesis TG(14:1(9Z)/20:2(11Z,14Z)/22:0) (SMP0088642, PW089661)

Organism: Rattus norvegicus
Category: Metabolic

Reactions
1. NADH + Dihydroxyacetone phosphate + Hydrogen Ion => NAD + Glycerol 3-phosphate; catalysed by Glycerol-3-phosphate dehydrogenase [NAD(+)], cytoplasmic (Gpd1l)
2. Myristoleoyl-CoA + Glycerol 3-phosphate => Coenzyme A + LPA(14:1(9Z)/0:0); catalysed by Glycerol-3-phosphate acyltransferase 2, mitochondrial (Gpat2)
3. Transport: LPA(14:1(9Z)/0:0) [Mitochondrial Outer Membrane] => LPA(14:1(9Z)/0:0) [Endoplasmic Reticulum Membrane]
4. LPA(14:1(9Z)/0:0) + Eicosadienoyl-CoA => Coenzyme A + PA(14:1(9Z)/20:2(11Z,14Z)); catalysed by 1-acylglycerol-3-phosphate O-acyltransferase 1
5. PA(14:1(9Z)/20:2(11Z,14Z)) + Water => DG(14:1(9Z)/20:2(11Z,14Z)/0:0) + Phosphate; catalysed by Lipin 2
6. DG(14:1(9Z)/20:2(11Z,14Z)/0:0) + Docosanoyl-CoA => Coenzyme A + TG(14:1(9Z)/20:2(11Z,14Z)/22:0); catalysed by Diacylglycerol O-acyltransferase (Dgat1)

Linked pathways
Glycolysis via Dihydroxyacetone phosphate

Proteins
Glycerol-3-phosphate dehydrogenase [NAD(+)] (Gpd1l, D3ZAP9); Glycerol-3-phosphate acyltransferase 2, mitochondrial (Gpat2, D3ZI76); 1-acylglycerol-3-phosphate O-acyltransferase 1; Lipin 2; Diacylglycerol O-acyltransferase 1 (Dgat1, Q9ERM3)

Metabolites
Coenzyme A; DG(14:1(9Z)/20:2(11Z,14Z)/0:0); Dihydroxyacetone phosphate; Docosanoyl-CoA; Eicosadienoyl-CoA; Glycerol 3-phosphate; Hydrogen Ion; LPA(14:1(9Z)/0:0); Myristoleoyl-CoA; NAD; NADH; PA(14:1(9Z)/20:2(11Z,14Z)); Phosphate; TG(14:1(9Z)/20:2(11Z,14Z)/22:0); Water

Description
A triglyceride (TG, triacylglycerol, TAG, or triacylglyceride) is an ester derived from glycerol and three fatty acids. Triglycerides are the main constituents of body fat in humans and other animals, as well as vegetable fat. They are also present in the blood to enable the bidirectional transference of adipose fat and blood glucose from the liver, and are a major component of human skin oils (Wikipedia). De novo biosynthesis of triglycerides is also known as the phosphatidic acid pathway, and it is mainly associated with the liver and adipose tissue. All membrane-localized enzymes are coloured dark green in the image. First, dihydroxyacetone phosphate (or glycerone phosphate) from glycolysis is used by the cytosolic enzyme glycerol-3-phosphate dehydrogenase [NAD(+)] to synthesize sn-glycerol 3-phosphate. Second, the mitochondrial outer membrane enzyme glycerol-3-phosphate acyltransferase esterifies an acyl-group to the sn-1 position of sn-glycerol 3-phosphate to form 1-acyl-sn-glycerol 3-phosphate (lysophosphatidic acid or LPA). The next three steps are localized to the endoplasmic reticulum membrane. The enzyme 1-acyl-sn-glycerol-3-phosphate acyltransferase converts LPA into phosphatidic acid (1,2-diacyl-sn-glycerol 3-phosphate) by esterifying an acyl-group to the sn-2 position of the glycerol backbone. Next, magnesium-dependent phosphatidate phosphatase catalyzes the conversion of phosphatidic acid into diacylglycerol. Last, the enzyme diacylglycerol O-acyltransferase synthesizes triacylglycerol from diacylglycerol and a fatty acyl-CoA.